Reactions with no subsystem in Saccharomyces cerevisiae S288C (part 1 of 11)
Subsystem of The Consensus Genome-Scale Metabolic Model of Yeast (hongzhonglu/Unified_Yeast_GEMs_Database), a genome-scale metabolic model of Saccharomyces cerevisiae S288C. It holds 2000 reactions and 709 genes.

reaction | equation | compartment | EC | gene rule | PMID
1,6-beta-glucan synthase | UDP-D-glucose [cytoplasm] -> (1->6)-beta-D-glucan [cell envelope] + H+ [cytoplasm] + UDP [cytoplasm] | several | - | SKN1 [YGR143W] | -
carbohydrate pseudoreaction | 0.748515 (1->3)-beta-D-glucan [cell envelope] + 0.250092 (1->6)-beta-D-glucan [cell envelope] + 0.361415 glycogen [cytoplasm] + 0.71094 mannan [cytoplasm] + 0.138276 trehalose [cytoplasm] -> carbohydrate [cytoplasm] | several | - | - | -
biomass pseudoreaction | 55.3 ATP + 55.3 H2O + lipid + protein + carbohydrate + RNA + DNA + cofactor + ion -> 55.3 ADP + biomass + 55.3 H+ + 55.3 phosphate | cytoplasm | - | - | -
3-hexaprenyl-4,5-dihydroxybenzoate hydroxylase | 3-hexaprenyl-4-hydroxybenzoic acid + 0.5 oxygen -> 3-hexaprenyl-4,5-dihydroxybenzoic acid | cytoplasm | - | YAH1 [YPL252C] or ARH1 [YDR376W] | -
3-hexaprenyl-4,5-dihydroxybenzoate transport | 3-hexaprenyl-4,5-dihydroxybenzoic acid [cytoplasm] <-> 3-hexaprenyl-4,5-dihydroxybenzoic acid [mitochondrion] | several | - | - | -
3-hexaprenyl-4-hydroxy-5-methoxybenzoate decarboxylase | 3-hexaprenyl-4-hydroxy-5-methoxybenzoic acid + H+ -> 2-hexaprenyl-6-methoxyphenol + CO2 | mitochondrion | - | PAD1 [YDR538W] and FDC1 [YDR539W] | -
4-aminobenzoate synthase | 4-amino-4-deoxychorismate -> 4-aminobenzoate + H+ + pyruvate | cytoplasm | 4.1.3.38 | ABZ2 [YMR289W] | -
4-aminobenzoate transport | 4-aminobenzoate [cytoplasm] <-> 4-aminobenzoate [extracellular] | several | - | - | -
4-aminobenzoate transport | 4-aminobenzoate [cytoplasm] <-> 4-aminobenzoate [mitochondrion] | several | - | - | -
D-lactate/pyruvate antiport | (R)-lactate [cytoplasm] + pyruvate [mitochondrion] <-> (R)-lactate [mitochondrion] + pyruvate [cytoplasm] | several | - | - | -
pyruvate transport | H+ [extracellular] + pyruvate [extracellular] <-> H+ [cytoplasm] + pyruvate [cytoplasm] | several | - | JEN1 [YKL217W] | -
pyruvate transport | H+ [cytoplasm] + pyruvate [cytoplasm] -> H+ [mitochondrion] + pyruvate [mitochondrion] | several | - | MPC1 [YGL080W] and MPC3 [YGR243W] | -
4-hydroxy-4-methyl-2-oxoglutarate pyruvate-lyase (pyruvate-forming) | 4-hydroxy-4-methyl-2-oxoglutarate <-> 2 pyruvate | cytoplasm | 4.1.3.17, 4.1.1.3 | YER010C | -
L-Alanine:2-oxoglutarate aminotransferase | 2-oxoglutarate + L-alanine <-> L-glutamate + pyruvate | cytoplasm | 2.6.1.2 | ALT1 [YLR089C] | -
2-keto-4-methylthiobutyrate transamination | 4-methylthio-2-oxobutanoate + L-glutamate -> 2-oxoglutarate + L-methionine | cytoplasm | - | BAT1 [YHR208W] or ARO8 [YGL202W] or ARO9 [YHR137W] | -
taurine dioxygenase | 2-oxoglutarate + oxygen + taurine -> aminoacetaldehyde + CO2 + H+ + succinate + sulphite | cytoplasm | 1.14.11.- | JLP1 [YLL057C] or Neurospora_crassa@Seq_6716 or Botrytis_cinerea@Seq_13690 or yHMPu5000034671_Blastobotrys_peoriensis@Seq_1517 or Stagonospora_nodorum@Seq_3573 or Candida_infanticola@Seq_3711 or Babjeviella_inositovora@Seq_1214 or Geotrichum_candidum@Seq_4420 or yHMPu5000035641_Yamadazyma_scolyti@Seq_2386 | -
soluble fumarate reductase | FADH2 + fumarate <-> FAD + succinate | cytoplasm | 1.3.1.6 | OSM1 [YJR051W] | -
fumarate reductase (FMN) | FMNH2 + fumarate <-> FMN + succinate | cytoplasm | 1.3.1.6 | OSM1 [YJR051W] | -
FMN reductase | FMN + H+ + NADH -> FMNH2 + NAD | cytoplasm | 1.5.1.39 | LOT6 [YLR011W] | -
ethylnitronate:oxygen 2-oxidoreductase (nitrite-forming) | FMNH2 + oxygen + Ethylnitronate -> acetaldehyde + FMN + 2 H+ + H2O + Nitrite | cytoplasm | 1.13.12.16 | YJR149W | -
acetaldehyde transport | acetaldehyde [mitochondrion] <-> acetaldehyde [cytoplasm] | several | - | - | -
acetaldehyde transport | acetaldehyde [extracellular] <-> acetaldehyde [cytoplasm] | several | - | - | -
FMN reductase | FMN + H+ + NADPH -> FMNH2 + NADP(+) | cytoplasm | 1.5.1.39 | LOT6 [YLR011W] | -
FMNH2-dependent alkanesulfonate monooxygenase | FMNH2 + oxygen + 2-hydroxyethane-1-sulfonate -> FMN + glycolaldehyde + H+ + H2O + sulphite | cytoplasm | 1.14.14.5 | - | -
riboflavin-5-phosphate phosphohydrolase | FMN + H2O <-> phosphate + riboflavin | cytoplasm | 3.1.3.2 | DIA3 [YDL024C] | -
riboflavin transport | riboflavin [cytoplasm] -> riboflavin [mitochondrion] | several | - | - | -
cofactor pseudoreaction | 0.00019 CoA + 1e-05 FAD + 0.00265 NAD + 0.00015 NADH + 0.00057 NADP(+) + 0.0027 NADPH + 0.00099 riboflavin + 1.2e-06 TDP + 6.34e-05 THF + 1e-06 heme a -> cofactor | cytoplasm | - | - | -
glycoaldehyde transport | glycolaldehyde [cytoplasm] <-> glycolaldehyde [mitochondrion] | several | - | - | -
glycoaldehyde transport | glycolaldehyde [extracellular] <-> glycolaldehyde [cytoplasm] | several | - | - | -
sulfite transport | sulphite [cytoplasm] -> sulphite [extracellular] | several | - | SSU1 [YPL092W] | -
sulphite transport | sulphite [cytoplasm] <-> sulphite [mitochondrion] | several | - | - | -
thiosulfate:cyanide sulfurtranserase | hydrogen cyanide + thiosulfate <-> H+ + sulphite + thiocyanate | mitochondrion | 2.8.1.1, 2.8.1.- | TUM1 [YOR251C] or RDL2 [YOR286W] | -
D-arabinose 1-dehydrogenase (NADP) | D-arabinose + NADP(+) -> D-arabinono-1,4-lactone + H+ + NADPH | cytoplasm | 1.1.1.117 | YSW1 [YBR148W] | -
D-arabinono-1,4-lactone oxidase | D-arabinono-1,4-lactone + oxygen <-> dehydro-D-arabinono-1,4-lactone + hydrogen peroxide | cytoplasm | 1.1.3.37 | ALO1 [YML086C] | -
NADP(+) transport | NADP(+) [cytoplasm] <-> NADP(+) [endoplasmic reticulum] | several | - | - | -
NADP(+) transport, cytoplasm-ER membrane | NADP(+) [cytoplasm] <-> NADP(+) [endoplasmic reticulum membrane] | several | - | - | -
NADP(+) transport, cytoplasm-lipid particle | NADP(+) [cytoplasm] <-> NADP(+) [lipid particle] | several | - | - | -
NADPH2:quinone oxidoreductase | H+ + NADPH + 2 quinone <-> NADP(+) + 2 1,4-benzosemiquinone | cytoplasm | 1.6.5.5 | ZTA1 [YBR046C] | -
Benzil reductase ((S)-benzoin forming) IRC24 (EC 1.1.1.320) (Increased recombination centers protein 24) | NADP(+) + (S)-benzoin <-> H+ + NADPH + benzil | cytoplasm | 1.1.1.320 | IRC24 [YIR036C] | -
Fe(II):NADP+ oxidoreductase | NADPH [cytoplasm] + 2 iron(3+) [extracellular] <-> H+ [cytoplasm] + 2 iron(2+) [cytoplasm] + NADP(+) [cytoplasm] | several | 1.16.1.7 | FRE8 [YLR047C] or FRE4 [YNR060W] or FRE1 [YLR214W] or FRE7 [YOL152W] or FRE5 [YOR384W] | -
iron (II) transport | iron(2+) [cytoplasm] -> iron(2+) [mitochondrion] | several | - | MRS3 [YJL133W] | -
Fe(II):oxygen oxidoreductase; Fe2+:oxygen oxidoreductase | 4 H+ + 4 iron(2+) + oxygen <-> 2 H2O + 4 iron(3+) | mitochondrion | 1.16.3.1 | YFH1 [YDL120W] | -
Fe(II):NADP+ oxidoreductase | NADPH [cytoplasm] + 2 iron(3+) [vacuole] <-> H+ [cytoplasm] + 2 iron(2+) [cytoplasm] + NADP(+) [cytoplasm] | several | 1.16.1.7 | FRE6 [YLL051C] | -
ion pseudoreaction | 3.04e-05 iron(2+) + 0.00363 potassium + 0.00397 sodium + 0.02 sulphate + 0.00129 chloride + 0.00273 Mn(2+) + 0.000748 Zn(2+) + 0.000217 Ca(2+) + 0.00124254 Mg(2+) + 0.000659 Cu2(+) -> ion | cytoplasm | - | - | -
4-Aminobutyraldehyde:NAD+ oxidoreductase | 4-aminobutanal + H2O + NADP(+) -> gamma-aminobutyrate + 2 H+ + NADPH | cytoplasm | 1.2.1.3 | HFD1 [YMR110C] | -
4-aminobutyrate transport | gamma-aminobutyrate [cytoplasm] <-> gamma-aminobutyrate [mitochondrion] | several | - | - | -
Pyridoxine:NADP+ 4-oxidoreductase | NADP(+) + pyridoxine <-> H+ + NADPH + pyridoxal | cytoplasm | 1.1.1.65 | YPR127W | -
pyridoxal kinase | ATP + pyridoxal -> ADP + H+ + pyridoxal 5'-phosphate | cytoplasm | - | BUD17 [YNR027W] | -
D-ribose 5-phosphate,D-glyceraldehyde 3-phosphate pyridoxal 5-phosphate-lyase (glutamine-hydrolyzing) | glyceraldehyde 3-phosphate + L-glutamine + aldehydo-D-ribose 5-phosphate <-> H+ + 3 H2O + L-glutamate + phosphate + pyridoxal 5'-phosphate | cytoplasm | 4.3.3.6, 3.5.1.2 | SNO1 [YMR095C] | -
aspartate-glutamate transporter | L-aspartate [mitochondrion] + L-glutamate [cytoplasm] -> L-aspartate [cytoplasm] + L-glutamate [mitochondrion] | several | - | AGC1 [YPR021C] | -
L-aspartate transport | H+ [extracellular] + L-aspartate [extracellular] <-> H+ [cytoplasm] + L-aspartate [cytoplasm] | several | - | AGP3 [YFL055W] or GNP1 [YDR508C] or DIP5 [YPL265W] | -
aspartate-glutamate transporter | L-aspartate [cytoplasm] + L-glutamate [peroxisome] <-> L-aspartate [peroxisome] + L-glutamate [cytoplasm] | several | - | - | -
L-glutamate transport | L-glutamate [cytoplasm] -> L-glutamate [mitochondrion] | several | - | AGC1 [YPR021C] | -
L-glutamate transport | H+ [extracellular] + L-glutamate [extracellular] <-> H+ [cytoplasm] + L-glutamate [cytoplasm] | several | - | GNP1 [YDR508C] or AGP3 [YFL055W] or DIP5 [YPL265W] | -
L-glutamate transport | L-glutamate [cytoplasm] <-> L-glutamate [nucleus] | several | - | - | -
D-ribulose 5-phosphate,D-glyceraldehyde 3-phosphate pyridoxal 5-phosphate-lyase | D-ribulose 5-phosphate + glyceraldehyde 3-phosphate + L-glutamine <-> H+ + 3 H2O + L-glutamate + phosphate + pyridoxal 5'-phosphate | cytoplasm | 4.3.3.6, 3.5.1.2 | SNZ2 [YNL333W] | -
2-aminobutanoate:2-oxoglutarate aminotransferase | 2-oxobutanoate + L-glutamate <-> 2-oxoglutarate + 2-aminobutanoate | cytoplasm | 2.6.1.42 | - | -
2-oxoadipate and 2-oxoglutarate transport | 2-oxoadipic acid [mitochondrion] + 2-oxoglutarate [cytoplasm] <-> 2-oxoadipic acid [cytoplasm] + 2-oxoglutarate [mitochondrion] | several | - | ODC1 [YPL134C] | -
MNXR122165 | 2-oxoadipic acid + H2O -> CO2 + 2 H+ + glutarate | cytoplasm | - | - | -
MNXR118875 | glutarate + succinyl-CoA <-> succinate + glutaryl-CoA | cytoplasm | 2.8.3.13 | Coccidioides_immitis@Seq_3371 or Geotrichum_candidum@Seq_4262 | -
succinate transport | phosphate [mitochondrion] + succinate [cytoplasm] -> phosphate [cytoplasm] + succinate [mitochondrion] | several | - | DIC1 [YLR348C] | -
fumarate reductase | FADH2 + fumarate <-> FAD + succinate | mitochondrion | 1.3.1.6 | OSM1 [YJR051W] | -
succinate:NAD+ oxidoreductase | NAD + succinate <-> fumarate + H+ + NADH | mitochondrion | 1.3.1.6 | OSM1 [YJR051W] | -
succinate-fumarate transport | fumarate [mitochondrion] + succinate [cytoplasm] -> fumarate [cytoplasm] + succinate [mitochondrion] | several | - | SFC1 [YJR095W] | -
formate transport | fumarate [extracellular] <-> fumarate [cytoplasm] | several | - | - | -
succinate transport | succinate [extracellular] <-> succinate [cytoplasm] | several | - | - | -
O-Succinyl-L-homoserine succinate-lyase (deaminating; 2-oxobutanoate-forming) | H2O + O-succinyl-L-homoserine <-> 2-oxobutanoate + ammonium + H+ + succinate | cytoplasm | 2.5.1.48 | YML082W | -
2-oxobutanoate transporter | 2-oxobutanoate [cytoplasm] <-> 2-oxobutanoate [mitochondrion] | several | - | - | -
O4-succinyl-L-homoserine:hydrogen sulfide S-(3-amino-3-carboxypropyl)transferase; O-succinyl-L-homoserine succinate-lyase (adding hydrogen sulfide) | hydrogen sulfide + O-succinyl-L-homoserine <-> L-homocysteine + succinate | cytoplasm | 2.5.1.-, 2.5.1.48 | YML082W | -
AKG transporter, mitochonrial | 2-oxoglutarate [cytoplasm] + citrate [mitochondrion] <-> 2-oxoglutarate [mitochondrion] + citrate [cytoplasm] | several | - | YHM2 [YMR241W] | -
oxoglutarate/malate exchange | (S)-malate [cytoplasm] + 2-oxoglutarate [mitochondrion] -> (S)-malate [mitochondrion] + 2-oxoglutarate [cytoplasm] | several | - | ODC1 [YPL134C] | -
citrate transport | (S)-malate [mitochondrion] + citrate [cytoplasm] <-> (S)-malate [cytoplasm] + citrate [mitochondrion] | several | - | CTP1 [YBR291C] | -
malate transport | (S)-malate [cytoplasm] + phosphate [mitochondrion] -> (S)-malate [mitochondrion] + phosphate [cytoplasm] | several | - | DIC1 [YLR348C] | -
alpha-ketoglutarate/malate transporter | (S)-malate [extracellular] + 2-oxoglutarate [cytoplasm] <-> (S)-malate [cytoplasm] + 2-oxoglutarate [extracellular] | several | - | - | -
citrate/malate antiport | (S)-malate [cytoplasm] + citrate [peroxisome] <-> (S)-malate [peroxisome] + citrate [cytoplasm] | several | - | - | -
malate/oxaloacetate shuttle | (S)-malate [peroxisome] + oxaloacetate [cytoplasm] <-> (S)-malate [cytoplasm] + oxaloacetate [peroxisome] | several | - | - | -
L-malate transport | (S)-malate [extracellular] <-> (S)-malate [cytoplasm] | several | - | - | -
citrate transport | citrate [cytoplasm] + phosphoenolpyruvate [mitochondrion] <-> citrate [mitochondrion] + phosphoenolpyruvate [cytoplasm] | several | - | CTP1 [YBR291C] | -
citrate transport | citrate [cytoplasm] + isocitrate [mitochondrion] <-> citrate [mitochondrion] + isocitrate [cytoplasm] | several | - | CTP1 [YBR291C] | -
citrate hydroxymutase | citrate <-> isocitrate | mitochondrion | 4.2.1.- | ACO2 [YJL200C] | -
citrate/isocitrate antiport | citrate [cytoplasm] + isocitrate [peroxisome] <-> citrate [peroxisome] + isocitrate [cytoplasm] | several | - | - | -
Phosphoenolpyruvate transport in via proton symport | H+ [extracellular] + phosphoenolpyruvate [extracellular] <-> H+ [cytoplasm] + phosphoenolpyruvate [cytoplasm] | several | - | - | -
citrate transport | citrate [extracellular] <-> citrate [cytoplasm] | several | - | - | -
citrate oxaloacetate-lyase (forming acetate from the pro-S carboxymethyl group of citrate);Citrate oxaloacetate-lyase ((pro-3S)-CH2COO- -->acetate) | citrate -> acetate + oxaloacetate | cytoplasm | 4.1.3.6 | Arthrobotrys_oligospora@Seq_4173 | -
acetate transport | acetate [cytoplasm] <-> acetate [extracellular] | several | - | ADY2 [YCR010C] | -
acetate transport | acetate [cytoplasm] <-> acetate [nucleus] | several | - | - | -
N-Acyl-Aliphatic-L-Amino Acid Amidohydrolase | H2O + N(alpha)-acetyl-L-methionine <-> acetate + L-methionine | cytoplasm | 3.5.1.14 | - | -
Carboxylic ester hydrolases | acetate + H+ + Hydroquinone -> H2O + 4-hydroxyphenyl acetate | cytoplasm | 3.1.1.-, 3.1.1.2 | - | -
acetate transport | acetate [cytoplasm] <-> acetate [endoplasmic reticulum] | several | - | - | -
acetyl-CoA:oxalate CoA-transferase | acetyl-CoA + Oxalate <-> acetate + Oxalyl-CoA | cytoplasm | 2.8.3.19 | Aspergillus_nidulans@Seq_993 | -
L-methionine transport | H+ [extracellular] + L-methionine [extracellular] <-> H+ [cytoplasm] + L-methionine [cytoplasm] | several | - | GNP1 [YDR508C] or MUP1 [YGR055W] or MUP3 [YHL036W] | -
L-methionine:thioredoxin-disulfide S-oxidoreductase | H2O + L-methionine + TRX1 disulphide <-> TRX1 + L-methionine (S)-S-oxide | cytoplasm | 1.8.4.11 | MXR1 [YER042W] | -
hydrogen peroxide reductase (thioredoxin) | hydrogen peroxide + TRX1 -> 2 H2O + TRX1 disulphide | cytoplasm | 1.11.1.15 | TSA1 [YML028W] and TRX2 [YGR209C] | -
oxidized thioredoxin transport | TRX1 disulphide [cytoplasm] <-> TRX1 disulphide [peroxisome] | several | - | - | -
L-methionine:oxidized-thioredoxin S-oxidoreductase | H2O + L-methionine + TRX1 disulphide <-> TRX1 + L-Methionine S-oxide | cytoplasm | 1.8.4.14 | YKL069W | -
ribonucleoside-triphosphate reductase (ATP) | ATP + TRX1 -> dATP + H2O + TRX1 disulphide | cytoplasm | - | TRX2 [YGR209C] | -
dATP deamination | dATP + H+ + H2O -> ammonium + dITP | cytoplasm | - | - | -
Inosine triphosphate pyrophosphatase (ITPase) (Inosine triphosphatase) (EC 3.6.1.9) (Hydroxylaminopurine sensitivity protein 1) (Non-canonical purine NTP pyrophosphatase) (Non-standard purine NTP pyrophosphatase) (Nucleoside-triphosphate diphosphatase) (Nucleoside-triphosphate pyrophosphatase) (NTPase) | dATP + H2O -> dAMP + diphosphate + H+ | cytoplasm | 3.6.1.9 | HAM1 [YJR069C] | -
5'-nucleotidase (dAMP) | dAMP + H2O -> 2'-deoxyadenosine + phosphate | cytoplasm | - | - | -
deoxyadenylate kinase | ATP + dAMP <-> ADP + dADP | cytoplasm | - | FAP7 [YDL166C] | -
dADP transport | dADP [cytoplasm] <-> dADP [nucleus] | several | - | - | -
dADP deamination | dADP + H+ + H2O -> ammonium + dIDP | cytoplasm | - | - | -
DNA pseudoreaction | 0.0036 dAMP + 0.0024 dCMP + 0.0024 dGMP + 0.0036 dTMP -> DNA | cytoplasm | - | - | -
Endopolyphosphatase (EC 3.6.1.10) (Deoxyadenosine triphosphate phosphohydrolase) (dATP phosphohydrolase) (EC 3.6.1.-) (Exopolyphosphatase) (EC 3.6.1.11) (Phosphate metabolism protein 5) | dATP + H2O -> dADP + H+ + phosphate | cytoplasm | 3.6.1.10, 3.6.1.-, 3.6.1.11 | PPN1 [YDR452W] | -
TRX1 disulphide transport | TRX1 disulphide [cytoplasm] <-> TRX1 disulphide [nucleus] | several | - | - | -
ribonucleoside-triphosphate reductase (CTP) | CTP + TRX1 -> dCTP + H2O + TRX1 disulphide | cytoplasm | - | TRX2 [YGR209C] | -
ribonucleoside-triphosphate reductase (GTP) | GTP + TRX1 -> dGTP + H2O + TRX1 disulphide | cytoplasm | - | TRX2 [YGR209C] | -
nucleoside-triphosphatase (dGTP) | dGTP + H2O -> dGDP + H+ + phosphate | cytoplasm | - | - | -
dGDP transport | dGDP [cytoplasm] <-> dGDP [nucleus] | several | - | - | -
nucleoside-diphosphatase (dGDP) | dGDP + H2O -> dGMP + H+ + phosphate | cytoplasm | - | - | -
5'-nucleotidase (dGMP) | dGMP + H2O -> 2'-deoxyguanosine + phosphate | cytoplasm | - | - | -
2'-Deoxyguanosine 5'-triphosphate diphosphohydrolase | dGTP + H2O -> dGMP + diphosphate + H+ | cytoplasm | 3.6.1.9 | HAM1 [YJR069C] | -
ribonucleoside-triphosphate reductase (UTP) | UTP + TRX1 -> dUTP + H2O + TRX1 disulphide | cytoplasm | - | TRX2 [YGR209C] | -
reduced thioredoxin transport | TRX1 [cytoplasm] <-> TRX1 [peroxisome] | several | - | - | -
L-methionine S-oxide transport via diffusion (extracellular) | L-Methionine S-oxide [extracellular] <-> L-Methionine S-oxide [cytoplasm] | several | - | - | -
L-methionine transport, vacuoluar | L-methionine [cytoplasm] <-> L-methionine [vacuole] | several | - | - | -
Methionine aminopeptidase 2 (MAP 2) (MetAP 2) (EC 3.4.11.18) (Peptidase M) | H2O + Met-Ala <-> L-methionine + L-alanine | vacuole | 3.4.11.18 | MAP2 [YBL091C] or MAP1 [YLR244C] | -
Vacuolar aminopeptidase 1 (EC 3.4.11.22) (Aminopeptidase yscI) (Leucine aminopeptidase IV) (LAPIV) (Lysosomal aminopeptidase III) (Polypeptidase) (Vacuolar aminopeptidase I) | H2O + Ala-Gly <-> L-alanine + L-glycine | vacuole | 3.4.11.22 | APE1 [YKL103C] | -
Vacuolar aminopeptidase 1 (EC 3.4.11.22) (Aminopeptidase yscI) (Leucine aminopeptidase IV) (LAPIV) (Lysosomal aminopeptidase III) (Polypeptidase) (Vacuolar aminopeptidase I) | H2O + Ala-Leu <-> L-leucine + L-alanine | vacuole | 3.4.11.22 | APE1 [YKL103C] | -
L-alanine transport in via proton symport | H+ [cytoplasm] + L-alanine [cytoplasm] <-> H+ [vacuole] + L-alanine [vacuole] | several | - | - | -
Glycine transport (vacuole) | H+ [cytoplasm] + L-glycine [cytoplasm] <-> H+ [vacuole] + L-glycine [vacuole] | several | - | - | -
oxaloacetate transport | H+ [cytoplasm] + oxaloacetate [cytoplasm] -> H+ [mitochondrion] + oxaloacetate [mitochondrion] | several | - | OAC1 [YKL120W] | -
oxaloacetate transport | oxaloacetate [cytoplasm] <-> oxaloacetate [extracellular] | several | - | - | -
oxaloacetate carboxy-lyase (pyruvate-forming) | H+ + oxaloacetate -> CO2 + pyruvate | cytoplasm | 4.1.3.17, 4.1.1.3 | YER010C | -
D-serine ammonia-lyase | D-Serine <-> ammonium + pyruvate | cytoplasm | 4.3.1.18 | DSD1 [YGL196W] | -
pyruvate:pyruvate acetaldehydetransferase (decarboxylating); (S)-2-acetolactate pyruvate-lyase (carboxylating) | H+ + 2 pyruvate -> CO2 + (2S)-2-acetolactate | cytoplasm | 2.2.1.6 | - | -
(R)-2,3-dihydroxy-3-methylbutanoate:NADP+ oxidoreductase (isomerizing) | NADP(+) + (R)-2,3-dihydroxy-3-methylbutanoate <-> H+ + NADPH + (2S)-2-acetolactate | cytoplasm | 1.1.1.383, 1.1.1.86 | - | -
MNXR122501 | H+ + pyruvate + 2-methyl-3-oxopropanoate -> H2O + 4-hydroxy-2-keto-5-methyl-6-oxo-3-hexenoate | cytoplasm | - | Fusarium_graminearum@Seq_10185 or yHMPu5000034671_Blastobotrys_peoriensis@Seq_3262 or Stagonospora_nodorum@Seq_11729 or Spathaspora_hagerdaliae@Seq_480 or Neurospora_crassa@Seq_3608 | -
MNXR101422 | pyruvate + thiocyanate -> 3-mercaptopyruvate + hydrogen cyanide | cytoplasm | 2.8.1.2 | Aspergillus_nidulans@Seq_2875 | -
L-Lysine:pyruvate aminotransferase | L-lysine + pyruvate <-> L-alanine + L-allysine | cytoplasm | 2.6.1.71 | - | -
8-amino-7-oxononanoate synthase | L-alanine + pimeloyl-CoA -> 8-amino-7-oxononanoate + CO2 + CoA + 4 H+ | cytoplasm | - | YAR069W-A or YHR214W-F | -
8-Amino-7-oxononanoate transport | 8-amino-7-oxononanoate [extracellular] + H+ [extracellular] <-> 8-amino-7-oxononanoate [cytoplasm] + H+ [cytoplasm] | several | - | BIO5 [YNR056C] | -
L-alanine transport | H+ [extracellular] + L-alanine [extracellular] <-> H+ [cytoplasm] + L-alanine [cytoplasm] | several | - | GNP1 [YDR508C] or PUT4 [YOR348C] or DIP5 [YPL265W] | -
(S)-2-amino-6-oxohexanoate hydro-lyase (spontaneous) | H+ + H2O + L-1-piperideine-6-carboxylate <-> L-allysine | cytoplasm | 1.2.1.31, 1.4.1.18 | - | -
threo-3-hydroxy-L-aspartate ammonia-lyase | Threo-3-hydroxy-L-aspartate <-> ammonium + oxaloacetate | cytoplasm | 4.3.1.16 | SRY1 [YKL218C] | -
3-oxalomalate glyoxylate-lyase (oxaloacetate-forming) | 3-oxalomalate(3-) <-> glyoxylate + oxaloacetate | cytoplasm | 4.1.3.13 | - | -
glyoxylate transport | glyoxylate [cytoplasm] <-> glyoxylate [extracellular] | several | - | AQR1 [YNL065W] | -
glyoxylate transport | glyoxylate [cytoplasm] <-> glyoxylate [peroxisome] | several | - | - | -
Glycolate:NAD+ oxidoreductase | NAD + glycolate <-> glyoxylate + H+ + NADH | cytoplasm | 1.1.1.26 | GOR1 [YNL274C] | -
seed:rxn00681 | 2-hydroxyglutarate <-> glyoxylate + 3 H+ + propionyl-CoA | cytoplasm | - | - | -
malate/beta-methylmalate synthase | glyoxylate + H2O + propionyl-CoA -> CoA + H+ + (2R,3S)-3-methylmalate | cytoplasm | 2.3.3.- | - | -
(2R,3S)-3-methylmalate:NAD+ oxidoreductase | NAD + (2R,3S)-3-methylmalate -> 2-oxobutanoate + CO2 + NADH | cytoplasm | 1.1.1.-, 1.1.1.85 | - | -
propionyl-CoA transport | ATP [cytoplasm] + H2O [cytoplasm] + propionyl-CoA [cytoplasm] -> ADP [mitochondrion] + H+ [mitochondrion] + phosphate [mitochondrion] + propionyl-CoA [mitochondrion] | several | - | - | -
2-oxoglutarate transport | 2-oxoglutarate [extracellular] <-> 2-oxoglutarate [cytoplasm] | several | - | - | -
2-oxoglutarate transport | 2-oxoglutarate [cytoplasm] <-> 2-oxoglutarate [nucleus] | several | - | - | -
AKG transporter, peroxisome | 2-oxoglutarate [cytoplasm] <-> 2-oxoglutarate [peroxisome] | several | - | - | -
Deaminated glutathione amidase (dGSH amidase) (EC 3.5.1.-) (Nitrilase homolog 1) | H2O + N-(4-oxoglutarate)-L-cysteinylglycine <-> 2-oxoglutarate + L-cysteinylglycine | cytoplasm | 3.5.1.- | NIT2 [YJL126W] | -
Monoamide of a dicarboxylic acid amidohydrolase | H2O + 2-Oxoglutaramate <-> 2-oxoglutarate + ammonium | cytoplasm | 3.5.1.3 | GRE3 [YHR104W] | -
phosphoglycerate dehydrogenase | NAD + 2-hydroxyglutarate <-> 2-oxoglutarate + H+ + NADH | cytoplasm | 1.1.1.95 | - | -
beta-alanine:2-oxoglutarate aminotransferase | 2-oxoglutarate + beta-alanine <-> L-glutamate + 3-oxopropanoate | cytoplasm | 2.6.1.19, 2.6.1.55 | - | -
N6-acetyl-L-lysine:2-oxoglutarate aminotransferase | 2-oxoglutarate + N(6)-acetyl-L-lysine <-> L-glutamate + 6-acetamido-2-oxohexanoate | cytoplasm | 2.6.1.65 | - | -
5-Aminopentanoate:2-oxoglutarate aminotransferase | L-glutamate + 5-oxopentanoate <-> 2-oxoglutarate + 5-aminopentanoate | cytoplasm | 2.6.1.48 | - | -
"L-arginine,2-oxoglutarate:oxygen oxidoreductase ((3S)-hydroxylating)" | 2-oxoglutarate + L-arginine + oxygen -> CO2 + succinate + (2S,3S)-hydroxyarginine | cytoplasm | 1.14.11.41 | Neurospora_crassa@Seq_7968 | -
2-Oxoglutarate carboxy-lyase | 2-oxoglutarate + H+ -> CO2 + succinic semialdehyde | cytoplasm | 4.1.1.71 | Wickerhamiella_domercqiae@Seq_3226 | -
r_5212 | H2O + NAD + 6-acetamido-2-oxohexanoate -> CO2 + H+ + NADH + 5-acetamidopentanoate | cytoplasm | 1.2.4.- | - | -
5-Acetamidopentanoate amidohydrolase | H2O + 5-acetamidopentanoate -> acetate + 5-aminopentanoate | cytoplasm | 3.5.1.63 | - | -
3-Oxopropanoate:NAD+ oxidoreductase (decarboxylating, CoA-acetylating) | CoA + NAD + 3-oxopropanoate -> acetyl-CoA + CO2 + NADH | cytoplasm | 1.2.1.-, 1.2.1.18, 1.2.1.27 | - | -
alcohol acetyltransferase (2-methylbutanol) | 2-methylbutanol + acetyl-CoA -> 2-methylbutyl acetate + CoA | cytoplasm | 2.3.1.84 | ATF2 [YGR177C] | -
2-methylbutyl transport | 2-methylbutyl acetate [cytoplasm] -> 2-methylbutyl acetate [extracellular] | several | - | - | -
alcohol acetyltransferase (ethanol) | acetyl-CoA + ethanol -> CoA + ethyl acetate | cytoplasm | 2.3.1.84 | ATF2 [YGR177C] | -
ethyl acetate-hydrolyzing esterase | ethyl acetate + H2O -> acetate + ethanol + H+ | cytoplasm | 3.1.-.- | IAH1 [YOR126C] | -
ethanol transport | ethanol [cytoplasm] <-> ethanol [extracellular] | several | - | - | -
ethanol transport, mitochondrial | ethanol [cytoplasm] <-> ethanol [mitochondrion] | several | - | - | -
acetic ester transport | ethyl acetate [cytoplasm] -> ethyl acetate [extracellular] | several | - | - | -
alcohol acetyltransferase (isoamyl alcohol) | acetyl-CoA + isoamylol -> CoA + isoamyl acetate | cytoplasm | 2.3.1.84 | ATF2 [YGR177C] | -
isoamyl acetate-hydrolyzing esterase | H2O + isoamyl acetate -> acetate + H+ + isoamylol | cytoplasm | 3.1.-.- | IAH1 [YOR126C] | -
isoamyl alcohol transport | isoamylol [cytoplasm] <-> isoamylol [extracellular] | several | - | - | -
isoamyl alcohol transport | isoamylol [cytoplasm] <-> isoamylol [mitochondrion] | several | - | - | -
isoamyl acetate transport | isoamyl acetate [cytoplasm] -> isoamyl acetate [extracellular] | several | - | - | -
alcohol acetyltransferase (isobutyl alcohol) | acetyl-CoA + isobutanol -> CoA + isobutyl acetate | cytoplasm | 2.3.1.84 | ATF2 [YGR177C] | -
isobutyl acetate-hydrolyzing esterase | H2O + isobutyl acetate -> acetate + H+ + isobutanol | cytoplasm | 3.1.-.- | IAH1 [YOR126C] | -
isobutyl alcohol transport | isobutanol [cytoplasm] <-> isobutanol [extracellular] | several | - | - | -
isobutyl alcohol transport | isobutanol [cytoplasm] <-> isobutanol [mitochondrion] | several | - | - | -
isobutyl acetate transport | isobutyl acetate [cytoplasm] -> isobutyl acetate [extracellular] | several | - | - | -
alcohol acetyltransferase (phenylethanol alcohol) | 2-phenylethanol + acetyl-CoA -> CoA + phenethyl acetate | cytoplasm | 2.3.1.84 | ATF2 [YGR177C] | -
phenethyl acetate transport | phenethyl acetate [cytoplasm] -> phenethyl acetate [extracellular] | several | - | - | -
serine O-acetyltransferase | acetyl-CoA + L-serine -> CoA + O-acetyl-L-serine | cytoplasm | - | (NAT1 [YDL040C] and NAT2 [YGR147C] and ARD1 [YHR013C]) or (NAT1 [YDL040C] and NAT2 [YGR147C]) or Schizosaccharomyces_pombe@Seq_4127 | -
O-acetyl-L-serine transport | O-acetyl-L-serine [cytoplasm] <-> O-acetyl-L-serine [mitochondrion] | several | - | - | -
O3-acetyl-L-serine:hydrogen-sulfide 2-amino-2-carboxyethyltransferase; O3-acetyl-L-serine acetate-lyase (adding hydrogen sulfide) | O-acetyl-L-serine + hydrogen sulfide <-> acetate + L-cysteine | mitochondrion | 2.5.1.47 | MCY1 [YGR012W] | -
L-cysteine:sulfur-acceptor sulfurtransferase | (sulfur carrier)-H + L-cysteine <-> L-alanine + (sulfur carrier)-SH | mitochondrion | 2.8.1.7 | NFS1 [YCL017C] | -
L-alanine transport | L-alanine [mitochondrion] -> L-alanine [cytoplasm] | several | - | - | -
acetyl-CoA transport | acetyl-CoA [cytoplasm] <-> acetyl-CoA [nucleus] | several | - | - | -
diamine transaminase | acetyl-CoA + spermine -> CoA + H+ + N(1)-acetylspermine | cytoplasm | - | PAA1 [YDR071C] | -
spermidine acetyltransferase | acetyl-CoA + spermidine -> CoA + H+ + N(1)-acetylspermidine | cytoplasm | - | - | -
D-amino-acid N-acetyltransferase HPA3 (DNT) (EC 2.3.1.36) (EC 2.3.1.48) (Histone and other protein acetyltransferase 3) | acetyl-CoA + [protein]-L-lysine <-> CoA + H+ + [protein]-N(6)-acetyl-L-lysine | cytoplasm | 2.3.1.36, 2.3.1.48 | HPA3 [YEL066W] | -
Amino-Acid N-Acetyltransferase | CoA + H+ + N-acetyl-L-cysteine <-> acetyl-CoA + L-cysteine | cytoplasm | - | - | -
MNXR120602 | acetyl-CoA + 15-decalonectrin -> CoA + calonectrin | cytoplasm | - | Fusarium_graminearum@Seq_5533 | -
acetyl-CoA:L-lysine N6-acetyltransferase | acetyl-CoA + L-lysine -> CoA + H+ + N(6)-acetyl-L-lysine | cytoplasm | 2.3.1.- | - | -
L-cystine transport | H+ [extracellular] + L-cysteine [extracellular] <-> H+ [cytoplasm] + L-cysteine [cytoplasm] | several | - | GNP1 [YDR508C] | -
thiazole phosphate synthesis (ribose 5-phosphate) | H+ + L-cysteine + L-glycine + O-acetyl-L-homoserine + ribose-5-phosphate -> 4-methyl-5-(2-phosphonooxyethyl)thiazole + acetate + ammonium + CO2 + gamma-aminobutyrate + 3 H2O + pyruvate | cytoplasm | - | - | -
thiazole phosphate synthesis (xylulose 5-phosphate) | D-xylulose 5-phosphate + H+ + L-cysteine + L-glycine + O-acetyl-L-homoserine -> 4-methyl-5-(2-phosphonooxyethyl)thiazole + acetate + ammonium + CO2 + gamma-aminobutyrate + 3 H2O + pyruvate | cytoplasm | - | - | -
L-cysteinylglycine dipeptidase | H2O + L-cysteinylglycine <-> L-cysteine + L-glycine | cytoplasm | 3.4.13.- | DUG1 [YFR044C] | -
glycine transport | H+ [extracellular] + L-glycine [extracellular] <-> H+ [cytoplasm] + L-glycine [cytoplasm] | several | - | GNP1 [YDR508C] or PUT4 [YOR348C] or DIP5 [YPL265W] | -
glycine transport | L-glycine [cytoplasm] <-> L-glycine [mitochondrion] | several | - | YMC1 [YPR058W] | -
Cys-Gly metallodipeptidase DUG1 (EC 3.4.13.-) (Deficient in utilization of glutathione protein 1) (GSH degradosomal complex subunit DUG1) | H2O + R-S-Cysteinylglycine <-> L-glycine + S-Substituted L-cysteine | cytoplasm | 3.4.13.- | DUG1 [YFR044C] | -
D-aminoacyl-tRNA deacylase (DTD) (EC 3.1.1.96) (D-tyrosyl-tRNA(Tyr) deacylase) (Gly-tRNA(Ala) deacylase) (EC 3.1.1.-) | H2O + Glycyl-tRNA(Ala) <-> L-glycine + tRNA(Ala) | cytoplasm | 3.1.1.96, 3.1.1.- | DTD1 [YDL219W] | -
Thiamine thiazole synthase (Thiazole biosynthetic enzyme) | L-glycine + NAD + Sulfur donor <-> 3 H2O + nicotinamide + ADP-5-ethyl-4-methylthiazole-2-carboxylate | cytoplasm | - | THI4 [YGR144W] | -
nicotinamide N-methyltransferase | nicotinamide + S-adenosyl-L-methionine -> 1-methylnicotinamide + S-adenosyl-L-homocysteine | cytoplasm | 2.1.1.- | NNT1 [YLR285W] | -
S-adenosyl-L-homocysteine transport | S-adenosyl-L-homocysteine [cytoplasm] <-> S-adenosyl-L-homocysteine [mitochondrion] | several | - | - | -
S-adenosyl-L-homocysteine transport, cytoplasm-ER membrane | S-adenosyl-L-homocysteine [cytoplasm] <-> S-adenosyl-L-homocysteine [endoplasmic reticulum membrane] | several | - | - | -
Cytochrome c lysine N-methyltransferase 1 (EC 2.1.1.59) | S-adenosyl-L-methionine + [cytochrome c]-L-lysine <-> H+ + S-adenosyl-L-homocysteine + [cytochrome c]-N6-methyl-L-lysine | cytoplasm | 2.1.1.59 | CTM1 [YHR109W] | -
S-Adenosyl-L-methionine:protein-C-terminal-S-farnesyl-L-cysteine O-methyltransferase | S-adenosyl-L-methionine + Protein C-terminal S-farnesyl-L-cysteine <-> S-adenosyl-L-homocysteine + Protein C-terminal S-farnesyl-L-cysteine methyl ester | cytoplasm | 2.1.1.100 | STE14 [YDR410C] | -
S-adenosyl-L-methionine:carnosine N-methyltransferase | S-adenosyl-L-methionine + carnosine <-> H+ + S-adenosyl-L-homocysteine + anserine | cytoplasm | 2.1.1.22 | YNL092W | -
nicotinamide diffusion | nicotinamide [cytoplasm] <-> nicotinamide [nucleus] | several | - | - | -
3-Oxopropanoate:NADP+ oxidoreductase (decarboxylating, CoA-acetylating) | CoA + NADP(+) + 3-oxopropanoate -> acetyl-CoA + CO2 + NADPH | cytoplasm | 1.2.1.-, 1.2.1.18 | - | -
3-oxopropanoate carboxy-lyase | H+ + 3-oxopropanoate -> acetaldehyde + CO2 | cytoplasm | 4.1.1.-, 4.2.1.155 | - | -
L-cysteinylglycine transport | H+ [cytoplasm] + L-cysteinylglycine [cytoplasm] <-> H+ [mitochondrion] + L-cysteinylglycine [mitochondrion] | several | - | - | -
Deaminated glutathione amidase (dGSH amidase) (EC 3.5.1.-) (Nitrilase homolog 1) | H2O + N-(4-oxoglutarate)-L-cysteinylglycine <-> 2-oxoglutarate + L-cysteinylglycine | mitochondrion | 3.5.1.- | NIT2 [YJL126W] | -
2-aminobutyrate transport | H+ [extracellular] + 2-aminobutanoate [extracellular] <-> H+ [cytoplasm] + 2-aminobutanoate [cytoplasm] | several | - | - | -
Xylitol:NADP+ 4-oxidoreductase (L-xylulose-forming) | H+ + NADPH + L-xylulose <-> NADP(+) + xylitol | cytoplasm | 1.1.1.10 | - | -
(R)-2,3-Dihydroxy-3-methylbutanoate:NADP+ oxidoreductase (isomerizing) | NADP(+) + (R)-2,3-dihydroxy-3-methylbutanoate <-> H+ + NADPH + 3-hydroxy-3-methyl-2-oxobutanoate | cytoplasm | 1.1.1.86 | - | -
(3R)-3-hydroxyacyl-CoA:DP+ oxidoreductase | NADP(+) + (3R)-hydroxyacyl-CoA <-> H+ + NADPH + 3-oxo-fatty acyl-CoA | cytoplasm | 1.1.1.36 | yHMPu5000034887_Ogataea_trehaloabstinens@Seq_4783 | -
MNXR119388 | H2O + NADP(+) + 3-hydroxybenzyl alcohol -> H+ + NADPH + oxygen + 3-phenylphenol | cytoplasm | - | Fusarium_graminearum@Seq_3680 | -
MNXR117338 | H+ + NADPH + L-xylo-3-hexulose <-> D-glucitol + NADP(+) | cytoplasm | - | Sclerotinia_sclerotiorum@Seq_9512 or Sclerotinia_sclerotiorum@Seq_9729 or yHMPu5000034671_Blastobotrys_peoriensis@Seq_241 | -
D-sorbitol transport | D-glucitol [extracellular] <-> D-glucitol [cytoplasm] | several | - | HXT5 [YHR096C] | -
MNXR104804 | NADH [cytoplasm] + NADP(+) [cytoplasm] + H(+) [extracellular] -> NAD [cytoplasm] + NADPH [cytoplasm] + H(+) [cytoplasm] | several | 1.6.1.2, 1.6.1.5 | Aspergillus_nidulans@Seq_4806 or Stagonospora_nodorum@Seq_6810 | -
"Propane-1,2-diol:DP+ oxidoreductase" | NADP(+) + propane-1,2-diol <-> (S)-lactaldehyde + H+ + NADPH | cytoplasm | 1.1.1.21, 1.1.1.55 | yHMPu5000035261_Candida_ponderosae@Seq_6230 or Fusarium_graminearum@Seq_1806 or Yarrowia_keelungensis@Seq_3217 or yHMPu5000034631_Martiniozyma_abiesophila@Seq_1206 or yHMPu5000034673_Blastobotrys_nivea@Seq_6326 or yHMPu5000035645_Yarrowia_divulgata@Seq_3641 or Nakazawaea_peltata@Seq_2761 or yHMPu5000034631_Martiniozyma_abiesophila@Seq_3015 or Sclerotinia_sclerotiorum@Seq_8264 or Aspergillus_nidulans@Seq_10090 or yHMPu5000034631_Martiniozyma_abiesophila@Seq_12580 or Candida_parapsilosis@Seq_3886 or yHMPu5000034754_Lipomyces_arxii@Seq_6365 or yHMPu5000034631_Martiniozyma_abiesophila@Seq_10929 or yHMPu5000034974_Deakozyma_indianensis@Seq_2743 or yHMPu5000034760_Lipomyces_kononenkoae@Seq_1189 or yHMPu5000034947_Ambrosiozyma_philentoma@Seq_233 or Metschnikowia_cerradonensis@Seq_1055 or yHMPu5000034625_Pichia_kudriavzevii@Seq_2148 or yHMPu5000034607_Saccharomycopsis_capsularis@Seq_980 or yHMPu5000035274_Wickerhamomyces_alni@Seq_1626 or yHMPu5000034655_Botryozyma_nematodophila@Seq_9815 or Aspergillus_nidulans@Seq_4324 or Ascoidea_asiatica@Seq_615 or yHMPu5000034952_Citeromyces_siamensis@Seq_8934 or yHMPu5000034754_Lipomyces_arxii@Seq_620 or yHMPu5000034754_Lipomyces_arxii@Seq_6741 or yHMPu5000026142_Citeromyces_matritensis@Seq_5424 or yHMPu5000034671_Blastobotrys_peoriensis@Seq_1022 or yHAB159_Kazachstania_solicola@Seq_19 or yHMPu5000026142_Citeromyces_matritensis@Seq_5771 or yHMPu5000034952_Citeromyces_siamensis@Seq_12537 or yHMPu5000034631_Martiniozyma_abiesophila@Seq_6808 or Lipomyces_starkeyi@Seq_8074 or yHMPu5000035699_Cyberlindnera_maclurae@Seq_5696 | -
lactaldehyde dehydrogenase | (S)-lactaldehyde + H2O + NAD -> (S)-lactate + 2 H+ + NADH | cytoplasm | - | YGL039W | -
L-lactate transport | (S)-lactate [cytoplasm] <-> (S)-lactate [mitochondrion] | several | - | JEN1 [YKL217W] | -
Lactaldehyde:D+ 1-oxidoreductase | (S)-lactaldehyde + NAD <-> H+ + methylglyoxal + NADH | cytoplasm | 1.1.1.21, 1.1.1.6 | yHMPu5000035261_Candida_ponderosae@Seq_6230 or Fusarium_graminearum@Seq_1806 or Yarrowia_keelungensis@Seq_3217 or yHMPu5000034631_Martiniozyma_abiesophila@Seq_1206 or yHMPu5000034673_Blastobotrys_nivea@Seq_6326 or yHMPu5000035645_Yarrowia_divulgata@Seq_3641 or Nakazawaea_peltata@Seq_2761 or yHMPu5000034631_Martiniozyma_abiesophila@Seq_3015 or Sclerotinia_sclerotiorum@Seq_8264 or Aspergillus_nidulans@Seq_10090 or yHMPu5000034631_Martiniozyma_abiesophila@Seq_12580 or Candida_parapsilosis@Seq_3886 or yHMPu5000034754_Lipomyces_arxii@Seq_6365 or yHMPu5000034631_Martiniozyma_abiesophila@Seq_10929 or yHMPu5000034974_Deakozyma_indianensis@Seq_2743 or yHMPu5000034760_Lipomyces_kononenkoae@Seq_1189 or yHMPu5000034947_Ambrosiozyma_philentoma@Seq_233 or Metschnikowia_cerradonensis@Seq_1055 or yHMPu5000034625_Pichia_kudriavzevii@Seq_2148 or yHMPu5000034607_Saccharomycopsis_capsularis@Seq_980 or yHMPu5000035274_Wickerhamomyces_alni@Seq_1626 or yHMPu5000034655_Botryozyma_nematodophila@Seq_9815 or Aspergillus_nidulans@Seq_4324 or Ascoidea_asiatica@Seq_615 or yHMPu5000034952_Citeromyces_siamensis@Seq_8934 or yHMPu5000034754_Lipomyces_arxii@Seq_620 or yHMPu5000034754_Lipomyces_arxii@Seq_6741 or yHMPu5000026142_Citeromyces_matritensis@Seq_5424 or yHMPu5000034671_Blastobotrys_peoriensis@Seq_1022 or yHAB159_Kazachstania_solicola@Seq_19 or yHMPu5000026142_Citeromyces_matritensis@Seq_5771 or yHMPu5000034952_Citeromyces_siamensis@Seq_12537 or yHMPu5000034631_Martiniozyma_abiesophila@Seq_6808 or Lipomyces_starkeyi@Seq_8074 or yHMPu5000035699_Cyberlindnera_maclurae@Seq_5696 or Schizosaccharomyces_pombe@Seq_4906 | -
(R)-lactate hydro-lyase | (R)-lactate + H+ <-> H2O + methylglyoxal | cytoplasm | 4.2.1.130 | HSP32 [YPL280W] | -